Pathway: Lysine degradation - Paenarthrobacter sp. R1
KEGG pathway phrz00310
Organism: Paenarthrobacter sp. R1 (Prokaryotes > Bacteria > Actinomycetota > Paenarthrobacter)
Projected from a reference pathway through KEGG orthologs, so not all of it need apply to this organism.
Only part of this genome's gene assignments is listed here.
Class: Metabolism > Amino acid metabolism

Lysine degradation, bacteria, L-lysine => glutarate => succinate/acetyl-CoA (module M00957, partly present)
1. L-Lysine => 5-Aminopentanamide. L-Lysine + Oxygen <=> 5-Aminopentanamide + CO2 + H2O (R00449, EC 1.13.12.2). Catalysed by lysine 2-monooxygenase: QN084_17535.
2. 5-Aminopentanamide => 5-Aminopentanoate. Reaction R02273.
3. 5-Aminopentanoate <=> 5-Oxopentanoate. 5-Aminopentanoate + 2-Oxoglutarate <=> 5-Oxopentanoate + L-Glutamate (R02274, EC 2.6.1.48). Catalysed by 4-aminobutyrate aminotransferase / (S)-3-amino-2-methylpropionate transaminase / 5-aminovalerate transaminase: gabT (QN084_05170).
4. 5-Oxopentanoate <=> Glutarate. 5-Oxopentanoate + NAD+ + H2O <=> Glutarate + NADH + H+ (R02401, EC 1.2.1.20). Catalysed by succinate-semialdehyde dehydrogenase / glutarate-semialdehyde dehydrogenase: QN084_09850, QN084_18015, QN084_20625, QN084_20850, QN084_21200.
5. Glutarate + 2-Oxoglutarate => (S)-2-Hydroxyglutarate + Succinate. Reaction R12216.
6. (S)-2-Hydroxyglutarate => 2-Oxoglutarate. Reaction R12217.
7. From the product of step 4: Glutarate => Glutaryl-CoA. Reaction R13035.
8. Glutaryl-CoA => Crotonoyl-CoA. Glutaryl-CoA + Electron-transferring flavoprotein <=> Crotonoyl-CoA + Reduced electron-transferring flavoprotein + CO2 (R02488, EC 1.3.8.6). Catalysed by glutaryl-CoA dehydrogenase: QN084_13755, QN084_14100, QN084_14965, QN084_18755.
9. Crotonoyl-CoA => (S)-3-Hydroxybutanoyl-CoA. (S)-3-Hydroxybutanoyl-CoA <=> Crotonoyl-CoA + H2O (R03026, EC 4.2.1.17). Catalysed by enoyl-CoA hydratase: QN084_14070.
10. (S)-3-Hydroxybutanoyl-CoA <=> Acetoacetyl-CoA. Reaction R01975.
11. Acetoacetyl-CoA => Acetyl-CoA. 2 Acetyl-CoA <=> CoA + Acetoacetyl-CoA (R00238, EC 2.3.1.9). Catalysed by acetyl-CoA C-acetyltransferase: QN084_04685, QN084_13925, QN084_17800, QN084_21975, QN084_22115.

Further reactions
Enzyme N6-(dihydrolipoyl)lysine => Enzyme N6-(lipoyl)lysine. Enzyme N6-(dihydrolipoyl)lysine + NAD+ <=> Enzyme N6-(lipoyl)lysine + NADH + H+ (R07618, EC 1.8.1.4). Catalysed by dihydrolipoyl dehydrogenase: lpdA (QN084_19905), lpdA (QN084_23200).
